Unassigned in Staphylococcus aureus A6224
Subsystem of AGORA2 Staphylococcus aureus A6224, a genome-scale metabolic model of Staphylococcus aureus A6224, version 2.01. It holds 5 reactions and 4 genes.

1. Propanoate:CoA ligase (AMP-forming) irreversible (r0318i)
   ATP + H+ + Propionate → Propinol adenylate + Diphosphate  (cytosol)
   Genes: SAHG_RS08035

2. Propinol Adenylate:Coa Ligase (AMP-Forming) Ec:6.2.1.17 Ec:6.2.1.1 (r0220)
   Propinol adenylate + CoA ⇌ AMP + H+ + Propanoyl-CoA  (cytosol)
   Genes: SAHG_RS08035

3. ATP:(R)-Glycerate 3-Phosphotransferase Ec:2.7.1.31 (r0339)
   ATP + D-glycerate → 3-Phospho-D-glycerate + ADP + H+  (cytosol)
   Genes: SAHG_RS14300 or SAHG_RS18235

4. Isocitrate:NADP+ Oxidoreductase (Decarboxylating) Ec:1.1.1.42 (r0422)
   Isocitrate + NADP+ ⇌ oxalatosuccinate(3-) + H+ + NADPH  (cytosol)
   Genes: SAHG_RS08420

5. Oxalosuccinate:NADP+ Oxidoreductase (Decarboxylating) Ec:1.1.1.42 (r0082)
   oxalatosuccinate(3-) + H+ → 2-Oxoglutarate + CO2  (cytosol)
   Genes: SAHG_RS08420

Genes: SAHG_RS08420, SAHG_RS08035, SAHG_RS14300, SAHG_RS18235